Cardiolipin Biosynthesis CL(13:0/i-21:0/i-21:0/25:0) (SMP0198728)

Organism: Homo sapiens
Category: Metabolite Pathway / Metabolic

Description
Cardiolipin (CL) is an important component of the inner mitochondrial membrane where it constitutes about 20% of the total lipid composition. It is essential for the optimal function of numerous enzymes that are involved in mitochondrial energy metabolism (Wikipedia). Cardiolipin biosynthesis occurs mainly in the mitochondria, but there also exists an alternative synthesis route for CDP-diacylglycerol that takes place in the endoplasmic reticulum. This second route may supplement this pathway. All membrane-localized enzymes are coloured dark green in the image. First, dihydroxyacetone phosphate (or glycerone phosphate) from glycolysis is used by the cytosolic enzyme glycerol-3-phosphate dehydrogenase [NAD(+)] to synthesize sn-glycerol 3-phosphate. Second, the mitochondrial outer membrane enzyme glycerol-3-phosphate acyltransferase esterifies an acyl-group to the sn-1 position of sn-glycerol 3-phosphate to form 1-acyl-sn-glycerol 3-phosphate (lysophosphatidic acid or LPA). Third, the enzyme 1-acyl-sn-glycerol-3-phosphate acyltransferase converts LPA into phosphatidic acid (PA or 1,2-diacyl-sn-glycerol 3-phosphate) by esterifying an acyl-group to the sn-2 position of the glycerol backbone. PA is then transferred to the inner mitochondrial membrane to continue cardiolipin synthesis. Fourth, magnesium-dependent phosphatidate cytidylyltransferase catalyzes the conversion of PA into CDP-diacylglycerol. Fifth, CDP-diacylglycerol--glycerol-3-phosphate 3-phosphatidyltransferase synthesizes phosphatidylglycerophosphate (PGP). Sixth, phosphatidylglycerophosphatase and protein-tyrosine phosphatase dephosphorylates PGP to form phosphatidylglycerol (PG). Last, cardiolipin synthase catalyzes the synthesis of cardiolipin by transferring a phosphatidyl group from a second CDP-diacylglycerol to PG. It requires a divalent metal cation cofactor.

References
PMID 16678169, PMID 21173190, PMID 22409430, PMID 18238778, PMID 24549054, PMID 7772607, PMID 14702039, PMID 17974005